Nicotinate and nicotinamide metabolism - Brachyspira hyodysenteriae WA1
KEGG pathway bhy00760
Organism: Brachyspira hyodysenteriae WA1 (Prokaryotes > Bacteria > Spirochaetota > Brachyspira)
Projected from a reference pathway through KEGG orthologs, so not all of it need apply to this organism.
Class: Metabolism > Metabolism of cofactors and vitamins

## Reactions
Nicotinate D-ribonucleotide <=> Deamino-NAD+. ATP + Nicotinate D-ribonucleotide <=> Diphosphate + Deamino-NAD+ (R03005, EC 2.7.7.1, 2.7.7.18). Catalysed by nicotinate-nucleotide adenylyltransferase: nadD (BHWA1_00605); HTH-type transcriptional regulator, transcriptional repressor of NAD biosynthesis genes: nadR (BHWA1_02421).
Deamino-NAD+ => NAD+. ATP + Deamino-NAD+ + L-Glutamine + H2O <=> AMP + Diphosphate + NAD+ + L-Glutamate (R00257, EC 6.3.5.1). Catalysed by NAD+ synthase (glutamine-hydrolysing): nadE (BHWA1_00485).
Nicotinate D-ribonucleotide <=> Nicotinate. Nicotinate D-ribonucleotide + Diphosphate + ADP + Orthophosphate <=> Nicotinate + 5-Phospho-alpha-D-ribose 1-diphosphate + ATP + H2O + H+ (R01724, EC 6.3.4.21). Catalysed by nicotinate phosphoribosyltransferase: pncB (BHWA1_01421).
Nicotinate D-ribonucleotide => Nicotinate D-ribonucleoside. Nicotinate D-ribonucleotide + H2O <=> Nicotinate D-ribonucleoside + Orthophosphate (R03346, EC 3.1.3.5). Catalysed by 5'-nucleotidase: ushA (BHWA1_01019); 5'-nucleotidase: nagD (BHWA1_00258); 5'-nucleotidase / UDP-sugar diphosphatase: ushA (BHWA1_02376), ushA (BHWA1_02618).
Nicotinate D-ribonucleoside <=> Nicotinate. Nicotinate D-ribonucleoside + Orthophosphate <=> Nicotinate + alpha-D-Ribose 1-phosphate + H+ (R02295, EC 2.4.2.1). Catalysed by purine-nucleoside phosphorylase: deoD (BHWA1_00579).
Deamino-NAD+ => Nicotinate D-ribonucleotide. Deamino-NAD+ + H2O <=> AMP + Nicotinate D-ribonucleotide (R03004, EC 3.6.1.9). Catalysed by nucleoside triphosphate diphosphatase: mazG (BHWA1_02341).
Nicotinamide => Nicotinate. Nicotinamide + H2O <=> Nicotinate + Ammonia (R01268, EC 3.5.1.19). Catalysed by nicotinamidase/pyrazinamidase: pncA (BHWA1_00211).
NAD+ => Nicotinamide D-ribonucleotide. NAD+ + H2O <=> AMP + Nicotinamide D-ribonucleotide (R00103, EC 3.6.1.9). Catalysed by nucleoside triphosphate diphosphatase: mazG.
Nicotinamide D-ribonucleotide <=> NAD+. ATP + Nicotinamide D-ribonucleotide <=> Diphosphate + NAD+ (R00137, EC 2.7.7.1, 2.7.7.18). Catalysed by nicotinate-nucleotide adenylyltransferase: nadD; HTH-type transcriptional regulator, transcriptional repressor of NAD biosynthesis genes: nadR.
NAD+ => NADP+. ATP + NAD+ <=> ADP + NADP+ (R00104, EC 2.7.1.23). Catalysed by NAD+ kinase: BHWA1_00791.
NAD+ => Nicotinamide. NAD+ + Histone N6-acetyl-L-lysine + H2O <=> Nicotinamide + Histone-L-lysine + O-Acetyl-ADP-ribose + H+ (R10633, EC 2.3.1.286). Catalysed by NAD-dependent protein deacetylase/lipoamidase: BHWA1_01893.
NAD+ => Nicotinamide. NAD+ + Protein N6-acetyl-L-lysine + H2O <=> Nicotinamide + Protein lysine + O-Acetyl-ADP-ribose + H+ (R10634, EC 2.3.1.286). Catalysed by NAD-dependent protein deacetylase/lipoamidase: BHWA1_01893.
Nicotinamide D-ribonucleotide => Nicotinate D-ribonucleotide. Nicotinamide D-ribonucleotide + H2O <=> Nicotinate D-ribonucleotide + Ammonia (R02322, EC 3.5.1.42). Catalysed by nicotinamide-nucleotide amidase: cinA (BHWA1_00670).
Nicotinamide D-ribonucleotide => Nicotinamide-beta-riboside. Nicotinamide D-ribonucleotide + H2O <=> Nicotinamide-beta-riboside + Orthophosphate (R02323, EC 3.1.3.5). Catalysed by 5'-nucleotidase: ushA; 5'-nucleotidase: nagD; 5'-nucleotidase / UDP-sugar diphosphatase: ushA.
Nicotinamide-beta-riboside <=> Nicotinamide. Nicotinamide-beta-riboside + Orthophosphate <=> Nicotinamide + alpha-D-Ribose 1-phosphate (R02294, EC 2.4.2.1). Catalysed by purine-nucleoside phosphorylase: deoD.
Nicotinamide-beta-riboside => Nicotinamide D-ribonucleotide. ATP + Nicotinamide-beta-riboside <=> ADP + Nicotinamide D-ribonucleotide (R02324, EC 2.7.1.22). Catalysed by HTH-type transcriptional regulator, transcriptional repressor of NAD biosynthesis genes: nadR.

## Compounds on the reference map, across all species
NAD+; NADP+; Pyruvate; Succinate; L-Aspartate; Glycerone phosphate; Fumarate; Nicotinamide; Propanoate; Succinate semialdehyde; Nicotinate; 4-Aminobutanoate; Nicotinamide D-ribonucleotide; Nicotine; Deamino-NAD+; 2,3-Dimethylmaleate; 6-Hydroxynicotinate; (S)-6-Hydroxynicotine; 2,5-Dihydroxypyridine; Nicotinate D-ribonucleotide; 6-Hydroxypseudooxynicotine; Maleic acid; Maleamate; Methylitaconate; 1-Methylnicotinamide; 2-Methyleneglutarate; (R)-6-Hydroxynicotine; 2,6-Dihydroxypyridine; Nicotinamide-beta-riboside; 2,3,6-Trihydroxypyridine; (2R,3S)-2,3-Dimethylmalate; Quinolinate; 6-Oxo-1,4,5,6-tetrahydronicotinate; Nicotinurate; Iminoaspartate; Nicotinate D-ribonucleoside; N1-Methyl-2-pyridone-5-carboxamide; N1-Methyl-4-pyridone-5-carboxamide; 1-Methylpyrrolinium; 2,6-Dihydroxynicotinate; 2,6-Dihydroxypseudooxynicotine; 4-Methylaminobutyrate; 2,6-Dihydroxy-N-methylmyosmine; Blue pigment; 2-Formylglutarate; (R)-Nicotine; (S)-2-(Hydroxymethyl)glutarate; N-Formylmaleamic acid; 4-Oxo-1-(3-pyridyl)-1-butanone; 3-Succinoylpyridine; 6-Hydroxy-3-succinoylpyridine; Pseudooxynicotine; 3,3'-Bipyridine-2,2',5,5',6,6'-hexol; 5-(N-Methyl-4,5-dihydro-1H-pyrrol-2-yl)pyridin-2-ol; N-Methylmyosmine

## Related pathways
Citrate cycle (TCA cycle); Alanine, aspartate and glutamate metabolism; Tryptophan metabolism; Pyruvate metabolism; C5-Branched dibasic acid metabolism
